MetaCyc:glycolysis IV in Arabidopsis thaliana
Subsystem of Model Exported from COBRA Toolbox (emilpaulitz/PCM), a genome-scale metabolic model of Arabidopsis thaliana. It holds 7 reactions and 22 genes.

1. 2-phospho-D-glycerate hydro-lyase (phosphoenolpyruvate-forming) (R00658), EC 4.2.1.11
   2-Phosphoglycerate <-> H2O, water + Phosphoenolpyruvate  (chloroplast)
   Genes: LOC101267392 or lcl_NC_015440.3_prot_XP_004236093.1_2644

2. D-glyceraldehyde 3-phosphate:NADP+ oxidoreductase (R01058), EC 1.2.1.9, 1.2.1.90
   H2O, water + NADP+ + Glyceraldehyde 3-phosphate -> NADPH + 2 H+, proton + 3-Phosphoglycerate  (chloroplast)
   Note: Imported from aragem model, gpr from Uniprot

3. ATP:D-fructose-6-phosphate 1-phosphotransferase (R00756), EC 2.7.1.11
   Adenosine 5-triphosphate + H+, proton + D-Fructose 6-phosphate -> Adenosine 5-diphosphate + Fructose 1,6-bisphosphate  (chloroplast)
   Genes: LOC101253771 or LOC101266704

4. ATP:3-phospho-D-glycerate 1-phosphotransferase (R01512), EC 2.7.2.3
   Adenosine 5-triphosphate + 3-Phosphoglycerate <-> Adenosine 5-diphosphate + 3-Phospho-D-glyceroyl phosphate  (chloroplast)
   Genes: LOC101253805 or lcl_NC_015444.3_prot_NP_001316520.1_2730 or lcl_NC_015444.3_prot_NP_001316521.1_2731 or lcl_NC_015444.3_prot_XP_004243968.1_2732

5. Pyr kinase (PyrK_h), EC 2.7.1.40
   Adenosine 5-diphosphate + Phosphoenolpyruvate + H+, proton -> Adenosine 5-triphosphate + Pyruvate  (chloroplast)
   Genes: (PKp3 [At1g32440] and lcl_NC_015446.3_prot_XP_004247618.1_2046) or (lcl_NC_015446.3_prot_XP_004247618.1_2046 and lcl_NC_015440.3_prot_XP_004234211.1_382)

6. D-fructose-1,6-bisphosphate D-glyceraldehyde-3-phosphate-lyase (glycerone-phosphate-forming) (R01068), EC 4.1.2.13
   Fructose 1,6-bisphosphate <-> 4 H+, proton + Dihydroxyacetone phosphate + Glyceraldehyde 3-phosphate  (chloroplast)
   Genes: LOC101264821 or SlFBA1 or SlFBA2 or SlFBA3 or lcl_NC_015438.3_prot_NP_001333903.1_4533 or lcl_NC_015439.3_prot_NP_001294934.1_2637 or lcl_NC_015439.3_prot_NP_001333905.1_596 or lcl_NC_015442.3_prot_XP_004238877.1_428

7. D-glyceraldehyde-3-phosphate aldose-ketose-isomerase (R01015), EC 5.3.1.1
   Glyceraldehyde 3-phosphate <-> Dihydroxyacetone phosphate  (chloroplast)
   Genes: LOC101246286 or LOC101250846 or lcl_NC_015438.3_prot_XP_004230885.1_4602

Genes: LOC101267392, lcl_NC_015440.3_prot_XP_004236093.1_2644, LOC101253771, LOC101266704, LOC101246286, LOC101250846, lcl_NC_015438.3_prot_XP_004230885.1_4602, LOC101264821, SlFBA1, SlFBA2, SlFBA3, lcl_NC_015438.3_prot_NP_001333903.1_4533, lcl_NC_015439.3_prot_NP_001294934.1_2637, lcl_NC_015439.3_prot_NP_001333905.1_596, lcl_NC_015442.3_prot_XP_004238877.1_428, LOC101253805, lcl_NC_015444.3_prot_NP_001316520.1_2730, lcl_NC_015444.3_prot_NP_001316521.1_2731, lcl_NC_015444.3_prot_XP_004243968.1_2732, PKp3, lcl_NC_015446.3_prot_XP_004247618.1_2046, lcl_NC_015440.3_prot_XP_004234211.1_382